Heavy Metal Tolerance in an organism or community that the file does not name
Subsystem of 895 (emmaatlls/git_repository_emma), a genome-scale metabolic model of an organism or community that the file does not name. It holds 6 reactions and 6 genes.
The model file names no subsystems; reactions are grouped by the subsystem or pathway that their identifiers have in BiGG, VMH, KEGG or MetaCyc, so a group may be only a fragment of its pathway.

- Arsenite [cytosol] + H+ [periplasm] → Arsenite [periplasm] + H+ [cytosol]. Arsenite transporter via proton antiport  periplasm, encoded by OKGECE_00114.
- Cadmium [cytosol] + H+ [periplasm] → Cadmium [extracellular space] + H+ [cytosol]. Cadmium  Cd2  transport out via proton antiport  cytosolexternal, encoded by OKGECE_00010 and OKGECE_00011 and OKGECE_00012.
- Cadmium [periplasm] + H+ [periplasm] → Cadmium [extracellular space] + H+ [cytosol]. Cadmium  Cd2  transport out via proton antiport  periplasmexternal, encoded by OKGECE_00010 and OKGECE_00011 and OKGECE_00012.
- Copper [cytosol] + H+ [periplasm] + Potassium [periplasm] → Copper [periplasm] + H+ [cytosol] + Potassium [cytosol]. Copper  Cu2  transport out via proton antiport  periplasm, encoded by OKGECE_03424.
- H+ [periplasm] + Zinc [cytosol] → H+ [cytosol] + Zinc [extracellular space]. Zinc  Zn2  transport out via proton antiport  cytosolexternal, encoded by (OKGECE_00010 and OKGECE_00011 and OKGECE_00012) or (OKGECE_00010 and OKGECE_00012 and OKGECE_00361).
- H+ [periplasm] + Zinc [periplasm] → H+ [cytosol] + Zinc [extracellular space]. Zinc  Zn2  transport out via proton antiport  periplasmexternal, encoded by (OKGECE_00010 and OKGECE_00011 and OKGECE_00012) or (OKGECE_00010 and OKGECE_00012 and OKGECE_00361).